One subsystem of AGORA2 Acinetobacter baumannii OIFC047, a genome-scale metabolic model of Acinetobacter baumannii OIFC047, version 2.01: 3 reactions and 3 genes.

1. 6, 7-Dihydropteridine Reductase, EC 1.5.1.34
   6,7-dihydrobiopterin + H+ + NADH -> NAD+ + 5,6,7,8-tetrahydrobiopterin  (cytosol)
   Genes: ACIN5047_RS14760 or ACIN5047_RS17270

2. GTP Cyclohydrolase I, EC 3.5.4.16
   GTP + H2O -> 7,8-dihydroneopterin 3-triphosphate(4-) + Formate + H+  (cytosol)
   Genes: 903933.3.2407_1.peg

3. NADPH:6, 7-Dihydropteridine Oxidoreductase Ec:1.5.1.34
   6,7-dihydrobiopterin + H+ + NADPH -> NADP+ + 5,6,7,8-tetrahydrobiopterin  (cytosol)
   Genes: ACIN5047_RS14760 or ACIN5047_RS17270

Subsystem: Tetrahydrobiopterin metabolism